Reactions with no subsystem in Neisseria meningitidis (strain alpha14) (part 1 of 4)
Subsystem of Path2Models BMID000000140349, a genome-scale metabolic model of Neisseria meningitidis (strain alpha14). It holds 573 reactions and 322 genes.

reaction | equation | compartment | EC | gene rule | PMID
MNXR14767_i: Cystathionine L-homocysteine-lyase (deaminating) | H2O + cystathionine ⇌ homocysteine zwitterion + NH4(+) + pyruvate | intracellular | 4.4.1.8 | NMO_0691 | -
MNXR24226_i | H(+) + NH4(+) ⇌ NH4(+) | intracellular | - | - | -
MNXR62931_i | H(+) + 2-iminoacetate + H2O ⇌ NH4(+) + glyoxylate | intracellular | 1.4.3.19 | - | -
MNXR61178_i: ammonia monooxygenase | H2O + hydroxylamine + an oxidized electron acceptor ⇌ NH4(+) + AH2 + dioxygen | intracellular | 1.14.99.39 | - | -
MNXR56677_i: succinate:acceptor oxidoreductase | AH2 + fumarate(2-) ⇌ succinate(2-) + an oxidized electron acceptor | intracellular | 1.3.99.1 | NMO_0845 or NMO_0846 or NMO_0847 or NMO_0848 or MetaCyc_GJMX_850_MONOMER or MetaCyc_GJMX_851_MONOMER or MetaCyc_GJMX_852_MONOMER or MetaCyc_GJMX_853_MONOMER | -
MNXR61977_i | 2 H(+) + 3 AH2 + heme b + 3 dioxygen ⇌ Fe(2+) + 3 H2O + biliverdin(2-) + carbon monoxide + 3 an oxidized electron acceptor | intracellular | 1.14.99.3 | MetaCyc_GJMX_1483_MONOMER | -
MNXR57577_i | 3 H(+) + 5'-deoxyadenosine + formate + L-methionine zwitterion + 4-amino-2-methyl-5-phosphonatomethylpyrimidine(2-) + carbon monoxide ⇌ S-adenosyl-L-methionine + 5-amino-1-(5-phosphonato-D-ribosyl)imidazol-3-ium | intracellular | 4.1.99.17 | MetaCyc_GJMX_130_MONOMER | -
MNXR19361_i | H(+) + S-adenosyl-L-homocysteine + a protein L-β-isoaspartate α-methyl ester ⇌ S-adenosyl-L-methionine + a [protein]-L-β-isoaspartate | intracellular | 2.1.1.77 | MetaCyc_GJMX_286_MONOMER | -
MNXR6043_i | S-adenosyl-L-homocysteine + precorrin-2(7-) ⇌ S-adenosyl-L-methionine + precorrin-1(8-) | intracellular | 2.1.1.107 | MetaCyc_GJMX_667_MONOMER or MetaCyc_GJMX_1008_MONOMER | -
MNXR5475_i: S-adenosyl-L-methionine:uroporphyrinogen-III C-methyltransferase | H(+) + S-adenosyl-L-homocysteine + precorrin-1(8-) ⇌ S-adenosyl-L-methionine + uroporphyrinogen III(8-) | intracellular | 2.1.1.107 | MetaCyc_GJMX_667_MONOMER or MetaCyc_GJMX_1008_MONOMER | -
MNXR5286_i | H(+) + 2 S-adenosyl-L-homocysteine + precorrin-2(7-) ⇌ 2 S-adenosyl-L-methionine + uroporphyrinogen III(8-) | intracellular | 2.1.1.107 | MetaCyc_GJMX_667_MONOMER or MetaCyc_GJMX_1008_MONOMER | -
MNXR49040_i | H(+) + biotin + 2 5'-deoxyadenosine + 2 L-methionine zwitterion + an unsulfurated sulfur acceptor ⇌ dethiobiotin(1-) + 2 S-adenosyl-L-methionine + S-sulfanyl-[acceptor] | intracellular | 2.8.1.6 | MetaCyc_GJMX_999_MONOMER | -
MNXR49618_i | an L-cysteine desulfurase + S-sulfanyl-[acceptor] ⇌ an [L-cysteine desulfurase]-S-sulfanyl-L-cysteine + a sulfur acceptor | intracellular | - | MetaCyc_GJMX_1212_MONOMER | -
MNXR24160_i | L-cysteine zwitterion + an L-cysteine desulfurase ⇌ L-alanine zwitterion + an [L-cysteine desulfurase]-S-sulfanyl-L-cysteine | intracellular | 2.8.1.7 | MetaCyc_GJMX_1212_MONOMER | -
MNXR22265_i | AMP + an L-cysteine desulfurase + a thiocarboxy-adenylated-[ThiS-Protein] ⇌ an [L-cysteine desulfurase]-S-sulfanyl-L-cysteine + a carboxy-adenylated-[ThiS sulfur-carrier protein] | intracellular | - | - | -
MNXR24017_i | diphosphate(3-) + a carboxy-adenylated-[ThiS sulfur-carrier protein] ⇌ a ThiS sulfur-carrier protein + ATP | intracellular | 2.7.7.73 | - | -
MNXR24802_i | 2-iminoacetate + 1-deoxy-D-xylulose 5-phosphate(2-) + a thiocarboxy-adenylated-[ThiS-Protein] ⇌ a ThiS sulfur-carrier protein + 2 H2O + (R,Z)- 2-(2-carboxy-4-methylthiazol-5(2H)-ylidene)ethyl phosphate | intracellular | 2.8.1.10 | MetaCyc_GJMX_98_MONOMER | -
MNXR62641_i | 2 H(+) + 2-Methyl-4-amino-5-hydroxymethylpyrimidine diphosphate + (R,Z)- 2-(2-carboxy-4-methylthiazol-5(2H)-ylidene)ethyl phosphate ⇌ diphosphate(3-) + CO(2) + thiamine(1+) monophosphate(2-) | intracellular | 2.5.1.3 | MetaCyc_GJMX_100_MONOMER | -
MNXR4132_i: pyruvate:NAD+ 2-oxidoreductase (CoA-acetylating) | CoA + pyruvate + NAD(+) ⇌ NADH(2-) + CO(2) + acetyl-CoA(4-) | intracellular | 1.2.1.-, 1.2.1.51, 1.2.4.1, 1.8.1.4, 2.3.1.12 | NMO_0844 or NMO_0853 or NMO_1179 or NMO_1180 or NMO_1181 or MetaCyc_GJMX_1172_MONOMER | -
MNXR48676_i: Acetyl-CoA:carbon-dioxide ligase (ADP-forming) | acetyl-CoA(4-) + Carboxybiotin-carboxyl-carrier protein ⇌ malonyl-CoA(5-) + Holo-[carboxylase] | intracellular | 6.4.1.2 | NMO_0305 or NMO_0306 or NMO_0565 or NMO_0998 | -
MNXR48675_i: biotin-carboxyl-carrier-protein:carbon-dioxide ligase (ADP-forming) | ATP + bicarbonate + Holo-[carboxylase] ⇌ Carboxybiotin-carboxyl-carrier protein + ADP + phosphate | intracellular | 6.3.4.14 | NMO_0305 or NMO_0306 or NMO_0565 or NMO_0998 | -
MNXR19372_i | CoA + a ribosomal protein-N-acetyl-L-alanine ⇌ acetyl-CoA(4-) + a ribosomal protein-L-alanine | intracellular | 2.3.1.128 | MetaCyc_GJMX_297_MONOMER | -
MNXR61852_i | H(+) + ADP + phosphate + malonyl-CoA ⇌ acetyl-CoA(4-) + ATP + bicarbonate | intracellular | 6.4.1.2 | MetaCyc_GJMX_309_MONOMER or MetaCyc_GJMX_563_MONOMER or MetaCyc_GJMX_994_MONOMER | -
MNXR20175_i | H(+) + a carboxylated-biotinylated [BCCP dimer] + ADP + phosphate ⇌ ATP + bicarbonate + a biotinylated [BCCP dimer] | intracellular | 6.3.4.14 | MetaCyc_GJMX_308_MONOMER | -
MNXR6776_i | oxaloacetate + phosphate ⇌ bicarbonate + phosphoenolpyruvate | intracellular | 4.1.1.31 | MetaCyc_GJMX_109_MONOMER | -
MNXR62331_i | H(+) + NADH(2-) + bicarbonate + propanoyl-CoA ⇌ CoA + H2O + NAD(+) + (S)-methylmalonate semialdehyde | intracellular | 1.2.1.27 | MetaCyc_GJMX_206_MONOMER | -
RXN-14056 | (R)-methylmalonate-semialdehyde ⇌ (S)-methylmalonate semialdehyde | intracellular | - | - | -
MNXR595_i: 2-Oxoglutarate dehydrogenase complex | CoA + 2-oxoglutarate + NAD(+) ⇌ NADH(2-) + CO(2) + succinyl-CoA(5-) | intracellular | 1.2.1.52, 1.2.4.2, 1.8.1.4, 2.3.1.61 | NMO_0844 or NMO_0851 or NMO_0852 or NMO_0853 or NMO_1181 | -
MNXR48458_i: 2-oxoglutarate:[dihydrolipoyllysine-residue succinyltransferase]-lipoyllysine 2-oxidoreductase (decarboxylating, acceptor-succinylating) | 2 H(+) + 2-oxoglutarate + Enzyme N6-(lipoyl)lysine ⇌ CO(2) + [Dihydrolipoyllysine-residue succinyltransferase] S-succinyldihydrolipoyllysine | intracellular | 1.2.4.2 | NMO_0844 or NMO_0851 or NMO_0852 or NMO_0853 or NMO_1181 | -
MNXR5662_i: RXN-13158.c | NAD(+) + (2R,3S)-3-isopropylmalate(2-) ⇌ NADH(2-) + CO(2) + 4-methyl-2-oxopentanoate | intracellular | 1.1.1.85 | NMO_1097 or MetaCyc_GJMX_1092_MONOMER | -
MNXR47463_i | CO(2) + an acetoacetyl-[acp] + holo-[acyl-carrier protein] ⇌ acetyl-[acyl-carrier protein] + a malonyl-[acp] | intracellular | 2.3.1.41 | - | -
MNXR62017_i | H(+) + holo-[acyl-carrier protein] + malonyl-CoA ⇌ CoA + a malonyl-[acp] | intracellular | 2.3.1.39 | MetaCyc_GJMX_256_MONOMER | -
MNXR37931_i | a cis-Δ3-decenoyl-[acp] + a malonyl-[acp] ⇌ a 3-oxo-cis-Δ5-dodecenoyl-[acp] + CO(2) + holo-[acyl-carrier protein] | intracellular | - | - | -
MNXR24130_i | H(+) + a 3-oxo-cis-Δ5-dodecenoyl-[acp] + NADPH ⇌ a 3R-hydroxy cis Δ5-dodecenoyl-[acp] + NADP(+) | intracellular | 1.1.1.100 | MetaCyc_GJMX_253_MONOMER | -
MNXR24131_i | a trans-Δ3-cis-Δ5-dodecenoyl-[acp] + H2O ⇌ a 3R-hydroxy cis Δ5-dodecenoyl-[acp] | intracellular | 4.2.1.59 | - | -
RXN-14014 | (4S)-4-hydroxy-2,3,4,5-tetrahydro-(2S)-dipicolinate + NADPH + H(+) ⇌ (S)-2,3,4,5-tetrahydrodipicolinate(2-) + NADP(+) + H2O | intracellular | - | MetaCyc_GJMX_1840_MONOMER | -
MNXR2293_i: Ferredoxin:NADP+ oxidoreductase | H(+) + 2 reduced ferredoxin + NADP(+) ⇌ 2 oxidized ferredoxin + NADPH | intracellular | 1.18.1.2 | MetaCyc_GJMX_1079_MONOMER or MetaCyc_GJMX_1270_MONOMER | -
MNXR61180_i: plastocyanin:ferredoxin oxidoreductase (light-dependent) | reduced ferredoxin + an oxidized plastocyanin ⇌ oxidized ferredoxin + hnu + a reduced plastocyanin | intracellular | 1.97.1.12 | - | -
MNXR26753_i | 2 plastoquinol-9 + dioxygen ⇌ 2 plastoquinone-9 + 2 H2O + 4 hnu | intracellular | 1.10.3.9 | - | -
MNXR60778_i: Plastoquinol:oxidized-plastocyanin oxidoreductase | 2 H(+) + plastoquinol-9 + 2 an oxidized plastocyanin ⇌ 4 H(+) + plastoquinone-9 + 2 a reduced plastocyanin | intracellular | 1.10.9.1, 1.10.99.1 | - | -
MNXR20356_i | H(+) + an oxidized flavodoxin + NADPH ⇌ a reduced flavodoxin + NADP(+) | intracellular | 1.18.1.2 | MetaCyc_GJMX_1079_MONOMER or MetaCyc_GJMX_1270_MONOMER | -
MNXR24363_i | H2O + dCTP(3-) + an oxidized flavodoxin ⇌ a reduced flavodoxin + CTP(3-) | intracellular | - | - | -
MNXR24364_i | H2O + an oxidized flavodoxin + dUTP(3-) ⇌ UTP (3-) + a reduced flavodoxin | intracellular | - | - | -
MNXR24365_i | H2O + dATP + an oxidized flavodoxin ⇌ ATP + a reduced flavodoxin | intracellular | - | - | -
MNXR24366_i | H2O + dGTP(3-) + an oxidized flavodoxin ⇌ a reduced flavodoxin + GTP | intracellular | - | - | -
RXN-13837 | 7-oxoheptanoyl-[acyl-carrier-protein]: + an oxidized flavodoxin + H2O ⇌ a pimelyl-[acp] + a reduced flavodoxin + H(+) | intracellular | - | - | -
MNXR37414_i | H(+) + a pimelyl-[acp] + L-alanine zwitterion ⇌ 8-amino-7-oxononanoic acid zwitterion + CO(2) + holo-[acyl-carrier protein] | intracellular | 2.3.1.47 | MetaCyc_GJMX_1566_MONOMER | -
MNXR38093_i | H(+) + UDP-2,3-bis(3-hydroxytetradecanoyl)-D-glucosamine(2-) + holo-[acyl-carrier protein] ⇌ UDP-3-O-[(3R)-3-hydroxytetradecanoyl]-D-glucosamine(1-) + an (3R)-3-hydroxymyristoyl-[acp] | intracellular | 2.3.1.191 | MetaCyc_GJMX_1862_MONOMER | -
MNXR23879_i | H2O + a trans tetradec-2-enoyl-[acp] ⇌ an (3R)-3-hydroxymyristoyl-[acp] | intracellular | 4.2.1.59 | MetaCyc_GJMX_1863_MONOMER | -
MNXR23878_i | H(+) + NADPH + a 3-oxo-myristoyl-[acp] ⇌ NADP(+) + an (3R)-3-hydroxymyristoyl-[acp] | intracellular | 1.1.1.100 | - | -
MNXR38095_i | UDP-N-acetyl-alpha-D-glucosamine(2-) + an (3R)-3-hydroxymyristoyl-[acp] ⇌ UDP-3-O-[(3R)-3-hydroxytetradecanoyl]-N-acetyl-alpha-D-glucosamine + holo-[acyl-carrier protein] | intracellular | 2.3.1.129 | MetaCyc_GJMX_1864_MONOMER | -
MNXR37201_i | holo-[acyl-carrier protein] + Kdo2-lipid A(6-) ⇌ (KDO)2-(lauroyl)-lipid IVA + a myristoyl-[acp] | intracellular | 2.3.1.- | - | -
MNXR23953_i | H(+) + NADH(2-) + a trans tetradec-2-enoyl-[acp] ⇌ a myristoyl-[acp] + NAD(+) | intracellular | 1.3.1.9 | - | -
MNXR63797_i | H(+) + a myristoyl-[acp] + malonyl-CoA ⇌ CoA + CO(2) + a 3-oxo-palmitoyl-[acp] | intracellular | 2.3.1.41 | MetaCyc_GJMX_258_MONOMER or MetaCyc_GJMX_1816_MONOMER | -
MNXR23882_i | H(+) + NADPH + a 3-oxo-palmitoyl-[acp] ⇌ an (R)-3-hydroxypalmitoyl-[acp] + NADP(+) | intracellular | 1.1.1.100 | - | -
MNXR20008_i | H2O + a trans hexadecenoyl-[acp] ⇌ an (R)-3-hydroxypalmitoyl-[acp] | intracellular | 4.2.1.59 | - | -
MNXR62989_i | H(+) + NADPH + 3-oxo-docosapentaenoyl-CoA ⇌ NADP(+) + 3-hydroxy-docosapentaenoyl-CoA | intracellular | 1.1.1.100 | MetaCyc_GJMX_253_MONOMER | -
RXN-14023 | glycolaldehyde + H(+) + NADPH ⇌ ethylene glycol + NADP(+) | intracellular | - | MetaCyc_GJMX_1182_MONOMER | -
MNXR23861_i | H(+) + NADPH + an acetoacetyl-[acp] ⇌ NADP(+) + a (R)-3-hydroxybutanoyl-[acp] | intracellular | 1.1.1.100 | MetaCyc_GJMX_253_MONOMER | -
MNXR20006_i | H2O + a crotonyl-[acp] ⇌ a (R)-3-hydroxybutanoyl-[acp] | intracellular | 4.2.1.59 | - | -
MNXR62516_i | H(+) + H(+) + apo-4'-lycopenoate + NADPH ⇌ apo-4'-lycopenal + H2O + NADP(+) | intracellular | 1.2.1.- | MetaCyc_GJMX_1182_MONOMER | -
MNXR62733_i | H(+) + NADPH + 3-oxo-eicosatrienoyl-CoA ⇌ NADP(+) + 3-hydroxy-eicosatrienoyl-CoA | intracellular | 1.1.1.100 | MetaCyc_GJMX_253_MONOMER | -
MNXR64086_i | H(+) + a cis-delta17-3-oxo-C36:1-[acp] + NADPH ⇌ a cis-delta17-3-hydroxyC36:1-[acp] + NADP(+) | intracellular | 1.1.1.100 | MetaCyc_GJMX_253_MONOMER | -
MNXR7114_i: aldehyde:NADP+ oxidoreductase | H2O + aldehyde + NADP(+) ⇌ 2 H(+) + NADPH + fatty acid anion | intracellular | 1.2.1.4, 1.2.1.5 | MetaCyc_GJMX_1182_MONOMER | -
MNXR10704_i: Acyl-CoA hydrolase | H2O + acyl-CoA ⇌ H(+) + CoA + fatty acid anion | intracellular | 3.1.2.18, 3.1.2.19, 3.1.2.20 | MetaCyc_GJMX_1298_MONOMER | -
MNXR59173_i: Carboxylic-ester hydrolase | H(+) + fatty acid anion + a primary alcohol ⇌ carboxylic ester + H2O | intracellular | 3.1.1.1 | MetaCyc_GJMX_1140_MONOMER | -
MNXR23864_i | H(+) + NADPH + a 3-oxo-hexanoyl-[acp] ⇌ an (R)-3-hydroxyhexanoyl-[acp] + NADP(+) | intracellular | 1.1.1.100 | MetaCyc_GJMX_253_MONOMER | -
MNXR23865_i | H2O + a trans hex-2-enoyl-[acp] ⇌ an (R)-3-hydroxyhexanoyl-[acp] | intracellular | 4.2.1.59 | - | -
MNXR20969_i | H(+) + a 3-oxo-cis-Δ9-hexadecenoyl-[acp] + NADPH ⇌ a 3R-hydroxy cis Δ9-hexadecenoyl-[acp] + NADP(+) | intracellular | 1.1.1.100 | MetaCyc_GJMX_253_MONOMER | -
MNXR20970_i | a 3R-hydroxy cis Δ9-hexadecenoyl-[acp] ⇌ a trans-Δ3-cis-Δ9-hexadecenoyl-[acp] + H2O | intracellular | 4.2.1.59 | - | -
MNXR20971_i | H(+) + a trans-Δ3-cis-Δ9-hexadecenoyl-[acp] + NADPH ⇌ NADP(+) + a palmitoleoyl-[acp] | intracellular | 1.3.1.10 | - | -
MNXR36778_i | a 3-oxo-cis-vaccenoyl-[acp] + CO(2) + holo-[acyl-carrier protein] ⇌ a palmitoleoyl-[acp] + a malonyl-[acp] | intracellular | 2.3.1.179 | - | -
MNXR37888_i | H2O + a palmitoleoyl-[acp] ⇌ H(+) + holo-[acyl-carrier protein] + palmitoleate | intracellular | 3.1.2.14 | - | -
MNXR37887_i | H2O + a palmitoyl-[acp] ⇌ H(+) + palmitate + holo-[acyl-carrier protein] | intracellular | 3.1.2.14 | - | -
MNXR63989_i | an octanoyl-[acp] + lipoylprotein ⇌ a [lipoyl-carrier protein] N6-octanoyl-L-lysine + holo-[acyl-carrier protein] | intracellular | 2.3.1.181 | MetaCyc_GJMX_1022_MONOMER | -
MNXR63877_i | ATP + octanoate + lipoylprotein ⇌ diphosphate(3-) + AMP + a [lipoyl-carrier protein] N6-octanoyl-L-lysine | intracellular | - | - | -
MNXR63990_i | 2 5'-deoxyadenosine + 2 L-methionine zwitterion + a [lipoyl-carrier protein] N6-lipoyl-L-lysine ⇌ 2 S-adenosyl-L-methionine + a [lipoyl-carrier protein] N6-octanoyl-L-lysine + 2 hydrogen sulfide | intracellular | 2.8.1.8 | MetaCyc_GJMX_1021_MONOMER | -
MNXR49698_i | S-adenosyl-L-homocysteine + a methylated methyl acceptor ⇌ S-adenosyl-L-methionine + a demethylated methyl acceptor | intracellular | 2.1.1.- | - | -
MNXR24845_i | S-adenosyl-L-homocysteine + N7-methylguanine46 in tRNA ⇌ guanine46 in tRNA + S-adenosyl-L-methionine | intracellular | 2.1.1.33 | MetaCyc_GJMX_1162_MONOMER | -
MNXR710_i | H(+) + S-adenosyl-L-homocysteine + menaquinol-8 ⇌ S-adenosyl-L-methionine + 2-demethylmenaquinol-8 | intracellular | 2.1.1.163 | MetaCyc_GJMX_634_MONOMER | -
MNXR57578_i | 2 H(+) + 2-iminoacetate + 5'-deoxyadenosine + L-methionine zwitterion + 4-methylphenol + an oxidized electron acceptor ⇌ S-adenosyl-L-methionine + AH2 + L-tyrosine zwitterion | intracellular | 4.1.99.19 | - | -
MNXR62000_i | pyruvate + AH2 ⇌ (S)-lactate + an oxidized electron acceptor | intracellular | - | MetaCyc_GJMX_1210_MONOMER | -
MNXR63289_i | H(+) + 2-acetyllactate + an oxidized electron acceptor ⇌ CO(2) + butane-2,3-dione + AH2 | intracellular | - | - | -
MNXR62055_i | H2O + 3-demethylubiquinol-8 + an oxidized electron acceptor ⇌ 5-methoxy-2-methyl-3-octaprenylhydroquinone + AH2 + dioxygen | intracellular | 1.14.-.- | MetaCyc_GJMX_1714_MONOMER | -
MNXR36762_i | H(+) + 5-methoxy-2-methyl-3-octaprenylhydroquinone + S-adenosyl-L-homocysteine ⇌ S-adenosyl-L-methionine + 6-methoxy-2-octaprenylhydroquinone | intracellular | 2.1.1.201 | MetaCyc_GJMX_634_MONOMER | -
MNXR36761_i | H2O + NADP(+) + 6-methoxy-2-octaprenylhydroquinone ⇌ H(+) + 2-methoxy-6-(all-trans-octaprenyl)phenol + dioxygen + NADPH | intracellular | 1.14.13.- | MetaCyc_GJMX_1714_MONOMER | -
MNXR4893_i: superoxide:superoxide oxidoreductase | 2 H(+) + 2 superoxide ⇌ hydrogen peroxide + dioxygen | intracellular | 1.15.1.1 | MetaCyc_GJMX_765_MONOMER or MetaCyc_GJMX_1230_MONOMER | -
MNXR22261_i | H(+) + 2-iminoacetate + hydrogen peroxide ⇌ glycine + dioxygen | intracellular | 1.4.3.19 | - | -
MNXR36124_i | S-alkyl-L-cysteine + glycine ⇌ a [Cys-Gly]-S-conjugate + H2O | intracellular | 3.4.11.2 | MetaCyc_GJMX_1236_MONOMER | -
MNXR63160_i | H2O + 4-hydroxy-2-nonenal-[Cys-Gly] conjugate ⇌ glycine + 4-hydroxy-2-nonenal-[L-Cys] conjugate | intracellular | 3.4.11.2 | - | -
MNXR61836_i | H(+) + glycine + succinyl-CoA ⇌ CoA + CO(2) + 5-aminolevulinate | intracellular | 2.3.1.37 | MetaCyc_GJMX_1566_MONOMER | -
MNXR63793_i | H(+) + a hexanoyl-[acp] + malonyl-CoA ⇌ CoA + CO(2) + a 3-oxo-octanoyl-[acp] | intracellular | 2.3.1.41 | MetaCyc_GJMX_258_MONOMER or MetaCyc_GJMX_1816_MONOMER | -
MNXR23868_i | H(+) + NADPH + a 3-oxo-octanoyl-[acp] ⇌ a (R)-3-hydroxyoctanoyl-[acp] + NADP(+) | intracellular | 1.1.1.100 | - | -
MNXR20007_i | H2O + a trans oct-2-enoyl-[acp] ⇌ a (R)-3-hydroxyoctanoyl-[acp] | intracellular | 4.2.1.59 | - | -
MNXR62742_i | H(+) + NADPH + a 3-oxo-docosapentaenoyl [acp] ⇌ NADP(+) + 3R-hydroxy-docosapentaenoyl [acp] | intracellular | 1.1.1.100 | MetaCyc_GJMX_253_MONOMER | -
MNXR64056_i | H(+) + a cis,cis-delta7,25-3-oxo-C44:2-[acp] + NADPH ⇌ a cis,cis-delta7,25-3-hydroxyC44:2-[acp] + NADP(+) | intracellular | 1.1.1.100 | MetaCyc_GJMX_253_MONOMER | -
MNXR64080_i | H(+) + a cis-delta5-3-oxo-C24:1-[acp] + NADPH ⇌ a cis-delta5-3-hydroxyC24:1-[acp] + NADP(+) | intracellular | 1.1.1.100 | MetaCyc_GJMX_253_MONOMER | -
MNXR23932_i | H(+) + a 3-oxo-stearoyl-[acp] + NADPH ⇌ a (R)-3-hydroxystearoyl-[acp] + NADP(+) | intracellular | 1.1.1.100 | MetaCyc_GJMX_253_MONOMER | -
MNXR23933_i | a trans-octadec-2-enoyl-[acp] + H2O ⇌ a (R)-3-hydroxystearoyl-[acp] | intracellular | 4.2.1.59 | - | -
MNXR13278_i | H2O + NADP(+) + (S)-lactaldehyde ⇌ 2 H(+) + (S)-lactate + NADPH | intracellular | 1.2.1.-, 1.2.1.22 | - | -
MNXR61999_i | (S)-lactate + 2 ferricytochrome c ⇌ 2 a reduced c-type cytochrome + pyruvate | intracellular | 1.1.2.3 | MetaCyc_GJMX_1210_MONOMER | -
MNXR63084_i | a reduced c-type cytochrome + an oxidized cytochrome c554 ⇌ a reduced cytochrome c554 + ferricytochrome c | intracellular | - | - | -
MNXR61449_i | 2 a reduced c-type cytochrome + L-glutamine residue ⇌ an ubiquinol + 2 ferricytochrome c | intracellular | 1.10.2.2 | MetaCyc_GJMX_117_MONOMER or MetaCyc_GJMX_118_MONOMER or MetaCyc_GJMX_119_MONOMER | -
MNXR62045_i | 5 H(+) + NADH(2-) + L-glutamine residue ⇌ 4 H(+) + an ubiquinol + NAD(+) | intracellular | 1.6.5.3 | MetaCyc_GJMX_1779_MONOMER or MetaCyc_GJMX_1780_MONOMER or MetaCyc_GJMX_1782_MONOMER or MetaCyc_GJMX_1784_MONOMER or MetaCyc_GJMX_1785_MONOMER or MetaCyc_GJMX_1786_MONOMER or MetaCyc_GJMX_1787_MONOMER or MetaCyc_GJMX_1788_MONOMER or MetaCyc_GJMX_1792_MONOMER or MetaCyc_GJMX_1793_MONOMER or MetaCyc_GJMX_1794_MONOMER or MetaCyc_GJMX_1795_MONOMER or MetaCyc_GJMX_1796_MONOMER or MetaCyc_GJMX_1797_MONOMER | -
MNXR61961_i | beta-D-glucose + L-glutamine residue ⇌ an ubiquinol + D-glucono-1,5-lactone | intracellular | 1.1.5.2 | - | -
MNXR63948_i | (S)-dihydroorotate + L-glutamine residue ⇌ an ubiquinol + orotate | intracellular | 1.3.5.2, 1.3.99.11 | MetaCyc_GJMX_1814_MONOMER | -
MNXR21696_i | H(+) + an ubiquinol + S-adenosyl-L-homocysteine ⇌ S-adenosyl-L-methionine + a demethylated ubiquinol | intracellular | 2.1.1.64 | MetaCyc_GJMX_139_MONOMER | -
MNXR23725_i | H(+) + S-adenosyl-L-homocysteine + ubiquinol-10 ⇌ S-adenosyl-L-methionine + 3-demethylubiquinol-10 | intracellular | 2.1.1.64 | MetaCyc_GJMX_139_MONOMER | -
MNXR1632_i | H(+) + S-adenosyl-L-homocysteine + ubiquinol-8 ⇌ S-adenosyl-L-methionine + 3-demethylubiquinol-8 | intracellular | 2.1.1.64 | MetaCyc_GJMX_139_MONOMER | -
MNXR57541_i | H(+) + S-adenosyl-L-homocysteine + N1-methylguanine9 in tRNA ⇌ guanine9 in tRNA + S-adenosyl-L-methionine | intracellular | 2.1.1.221 | MetaCyc_GJMX_474_MONOMER | -
MNXR57540_i | H(+) + S-adenosyl-L-homocysteine + N1-methylguanine37 in tRNA ⇌ guanine37 in tRNA + S-adenosyl-L-methionine | intracellular | 2.1.1.228 | MetaCyc_GJMX_474_MONOMER | -
MNXR23718_i | H(+) + ubiquinol-7 + S-adenosyl-L-homocysteine ⇌ S-adenosyl-L-methionine + 3-demethylubiquinol-7 | intracellular | 2.1.1.64 | - | -
MNXR35271_i | H(+) + S-adenosyl-L-homocysteine + ubiquinol-9 ⇌ S-adenosyl-L-methionine + 3-demethylubiquinol-9 | intracellular | 2.1.1.64 | - | -
MNXR13760_i | H(+) + S-adenosyl-L-homocysteine + ubiquinol-6 ⇌ S-adenosyl-L-methionine + 3-demethylubiquinol-6 | intracellular | 2.1.1.64 | MetaCyc_GJMX_139_MONOMER | -
MNXR24120_i | 2 H(+) + an epoxyqueuosine34 in tRNA + adenine + L-methionine zwitterion ⇌ a 7-aminomethyl-7-deazaguanosine34 in tRNA + S-adenosyl-L-methionine | intracellular | 2.4.99.17 | MetaCyc_GJMX_311_MONOMER | -
MNXR63854_i | 7-ammoniomethyl-7-deazaguanine + a guanine34 in tRNA ⇌ a 7-aminomethyl-7-deazaguanosine34 in tRNA + guanine | intracellular | 2.4.2.29 | MetaCyc_GJMX_606_MONOMER | -
MNXR62085_i | H(+) + queuine + a guanine34 in tRNA ⇌ guanine + queuosine at position 34 of a tRNA | intracellular | 2.4.2.29 | MetaCyc_GJMX_606_MONOMER | -
MNXR49556_i | an epoxyqueuosine34 in tRNA ⇌ queuosine at position 34 of a tRNA | intracellular | - | - | -
MNXR24172_i | H2O + guanosine ⇌ aldehydo-D-ribose + guanine | intracellular | 3.2.2.1 | - | -
MNXR5507_i | H2O + cytidine ⇌ aldehydo-D-ribose + cytosine | intracellular | 3.2.2.- | - | -
MNXR24255_i | beta-D-ribose ⇌ aldehydo-D-ribose | intracellular | - | - | -
MNXR20082_i | H2O + adenosine ⇌ adenine + aldehydo-D-ribose | intracellular | 3.2.2.7 | - | -
MNXR6175_i | H2O + uridine ⇌ uracil + aldehydo-D-ribose | intracellular | 3.2.2.3 | - | -
MNXR24137_i | uracil + an AP(apurinic or apyrimidinic) site created by glycosylic bond cleavage ⇌ a DNA with uracil | intracellular | 3.2.2.27 | MetaCyc_GJMX_296_MONOMER or MetaCyc_GJMX_1027_MONOMER | -
MNXR21191_i | uracil + a DNA containing abasic site ⇌ a DNA containing a mismatch + H2O | intracellular | 3.2.2.28 | MetaCyc_GJMX_587_MONOMER | -
MNXR21192_i | thymine + a DNA containing abasic site ⇌ a DNA containing a mismatch + H2O | intracellular | 3.2.2.29 | MetaCyc_GJMX_587_MONOMER | -
MNXR49860_i | H(+) + S-adenosyl-L-homocysteine + 5'-deoxyadenosine + L-methionine zwitterion + an unsulfurated sulfur acceptor + 2-methylthio-N-6-isopentyl adenosine-37 tRNA ⇌ 2 S-adenosyl-L-methionine + N-6-isopentyl adenosine-37 tRNA + S-sulfanyl-[acceptor] | intracellular | 2.8.1.- | MetaCyc_GJMX_303_MONOMER | -
MNXR62633_i | H(+) + L-cysteine zwitterion + a sulfur acceptor ⇌ L-alanine zwitterion + S-sulfanyl-[acceptor] | intracellular | 2.8.1.7 | MetaCyc_GJMX_1212_MONOMER | -
MNXR49832_i | L-cysteine zwitterion + a [ThiI sulfur-carrier protein]-L-cysteine ⇌ a [ThiI sulfur-carrier protein]-S-sulfanylcysteine + L-alanine zwitterion | intracellular | 2.8.1.7 | MetaCyc_GJMX_1212_MONOMER | -
MNXR24016_i | a ThiI sulfur-carrier protein + AMP + a thiocarboxy-adenylated-[ThiS-Protein] ⇌ a [ThiI sulfur-carrier protein]-S-sulfanylcysteine + a carboxy-adenylated-[ThiS sulfur-carrier protein] | intracellular | - | - | -
MNXR64212_i | H(+) + S-adenosyl-L-homocysteine + a tRNA containing 5-methyluridine54 ⇌ S-adenosyl-L-methionine + a tRNA uridine54 | intracellular | 2.1.1.35 | MetaCyc_GJMX_1495_MONOMER | -
MNXR19359_i: R02961 | H(+) + DNA-6-Methyl-Amino-Purines + S-adenosyl-L-homocysteine ⇌ DNA-Adenines + S-adenosyl-L-methionine | intracellular | 2.1.1.72 | MetaCyc_GJMX_276_MONOMER or MetaCyc_GJMX_713_MONOMER or MetaCyc_GJMX_942_MONOMER or MetaCyc_GJMX_1465_MONOMER | -
MNXR62389_i | S-adenosyl-L-homocysteine + malonyl-CoA methyl ester ⇌ S-adenosyl-L-methionine + malonyl-CoA | intracellular | 2.1.1.197 | - | -
MNXR63875_i | a biotinylated [BCCP dimer] + malonyl-CoA ⇌ a carboxylated-biotinylated [BCCP dimer] + acetyl-CoA(4-) | intracellular | 6.4.1.2 | MetaCyc_GJMX_309_MONOMER or MetaCyc_GJMX_563_MONOMER or MetaCyc_GJMX_994_MONOMER | -
MNXR55828_i | (R)-dihydrolipoamide + acetyl-CoA(4-) ⇌ CoA + S-acetyldihydrolipoamide | intracellular | 2.3.1.12 | MetaCyc_GJMX_1173_MONOMER | -
MNXR24111_i | CoA + a [pyruvate dehydrogenase E2 protein] N6-S-acetyldihydrolipoyl-L-lysine ⇌ a [pyruvate dehydrogenase E2 protein] N6-dihydrolipoyl-L-lysine + acetyl-CoA(4-) | intracellular | 2.3.1.12 | MetaCyc_GJMX_1173_MONOMER | -
MNXR24110_i | H(+) + NADH(2-) + a [pyruvate dehydrogenase E2 protein] N6-lipoyl-L-lysine ⇌ a [pyruvate dehydrogenase E2 protein] N6-dihydrolipoyl-L-lysine + NAD(+) | intracellular | 1.8.1.4 | MetaCyc_GJMX_849_MONOMER or MetaCyc_GJMX_858_MONOMER or MetaCyc_GJMX_1174_MONOMER | -
MNXR2968_i: L-Histidinol:NAD+ oxidoreductase | 3 H(+) + 2 NADH(2-) + L-histidine zwitterion ⇌ L-histidinol(1+) + H2O + 2 NAD(+) | intracellular | 1.1.1.23 | NMO_1409 or MetaCyc_GJMX_1396_MONOMER | -
MNXR62675_i | H(+) + NADH(2-) + propanoyl-CoA ⇌ CoA + NAD(+) + propanal | intracellular | 1.2.1.- | - | -
MNXR20704_i | H2O + octanal + NAD(+) ⇌ 2 H(+) + NADH(2-) + octanoate | intracellular | 1.2.1.3 | MetaCyc_GJMX_1182_MONOMER | -
MNXR23948_i | H(+) + NADH(2-) + a crotonyl-[acp] ⇌ a butyryl-[acp] + NAD(+) | intracellular | 1.3.1.9 | MetaCyc_GJMX_1701_MONOMER | -
MNXR63792_i | H(+) + a butyryl-[acp] + malonyl-CoA ⇌ CoA + CO(2) + a 3-oxo-hexanoyl-[acp] | intracellular | 2.3.1.41 | MetaCyc_GJMX_258_MONOMER or MetaCyc_GJMX_1816_MONOMER | -
MNXR37880_i | CO(2) + a 3-oxo-hexanoyl-[acp] + holo-[acyl-carrier protein] ⇌ a butyryl-[acp] + a malonyl-[acp] | intracellular | 2.3.1.41 | MetaCyc_GJMX_258_MONOMER or MetaCyc_GJMX_1816_MONOMER | -
MNXR37790_i | a 3-oxo-petroslinoyl-[acp] + CO(2) + holo-[acyl-carrier protein] ⇌ a Δ4-hexadecenoyl-[acp] + a malonyl-[acp] | intracellular | - | - | -
MNXR62388_i | a 3-oxo-glutaryl-[acp] methyl ester + CoA + CO(2) ⇌ a malonyl-[acp] + malonyl-CoA methyl ester | intracellular | 2.3.1.180 | - | -
MNXR37884_i | CO(2) + a 3-oxo-myristoyl-[acp] + holo-[acyl-carrier protein] ⇌ a dodecanoyl-[acp] + a malonyl-[acp] | intracellular | 2.3.1.41 | MetaCyc_GJMX_258_MONOMER or MetaCyc_GJMX_1816_MONOMER | -
MNXR37881_i | CO(2) + a 3-oxo-octanoyl-[acp] + holo-[acyl-carrier protein] ⇌ a malonyl-[acp] + a hexanoyl-[acp] | intracellular | 2.3.1.41 | MetaCyc_GJMX_258_MONOMER or MetaCyc_GJMX_1816_MONOMER | -
MNXR24531_i | CoA + CO(2) + a 3-oxo-behenoyl-[acp] ⇌ icosanoyl-CoA(4-) + a malonyl-[acp] | intracellular | 2.3.1.41 | MetaCyc_GJMX_258_MONOMER or MetaCyc_GJMX_1816_MONOMER | -